Folate metabolism in Enterococcus faecium HF50106
Subsystem of AGORA2 Enterococcus faecium HF50106, a genome-scale metabolic model of Enterococcus faecium HF50106, version 2.01. It holds 11 reactions and 12 genes.

1. Meso-diaminopimelate D-dehydrogenase, EC 1.4.1.16
   meso-2,6-Diaminoheptanedioate + H2O + NADP+ ⇌ H+ + L-2-Amino-6-oxopimelate + NADPH + Ammonium  (cytosol)
   Genes: 1157482.3.2564.peg

2. dihydrofolate synthase, EC 6.3.2.12
   ATP + Dihydropteroate + L-glutamate → ADP + 7,8-Dihydrofolate + H+ + phosphate  (cytosol)
   Genes: 1157482.3.1845_11_19.peg

3. dihydrofolate reductase, EC 1.5.1.3
   7,8-Dihydrofolate + NADP+ ⇌ Folate + NADPH  (cytosol)
   Genes: SS1_RS10055 or SS1_RS05500 or SS1_RS08285

4. Dihydrofolate Reductase, EC 1.5.1.3
   7,8-Dihydrofolate + H+ + NADPH ⇌ NADP+ + 5,6,7,8-Tetrahydrofolate  (cytosol)
   Genes: 1157482.3.1150_12.peg or 1157482.3.1752_12.peg or 1157482.3.2084_12.peg

5. TetrahydrofolateL-glutamate gamma-ligase (ADP-forming), EC 6.3.2.17
   ATP + L-glutamate + 5,6,7,8-Tetrahydrofolate → ADP + H+ + phosphate + Tetrahydrofolyl-[Glu](2)  (cytosol)
   Genes: 1157482.3.1845_11_19.peg

6. Formate-Tetrahydrofolate Ligase, EC 6.3.2.17
   ATP + Formate + 5,6,7,8-Tetrahydrofolate → 10-Formyltetrahydrofolate + ADP + phosphate  (cytosol)
   Genes: SS1_RS07225

7. Folylpolyglutamate Synthetase (10Fthf), EC 6.3.2.17
   10-Formyltetrahydrofolate + ATP + 4 L-glutamate → 10-formyltetrahydrofolate-[Glu](5) + ADP + 3 H2O + H+ + phosphate  (cytosol)
   Genes: SS1_RS08840 and SS1_RS08840

8. Methenyltetrahydrofolate Cyclohydrolase, EC 3.5.4.9
   H2O + 5,10-Methenyltetrahydrofolate ⇌ 10-Formyltetrahydrofolate + H+  (cytosol)
   Genes: SS1_RS07225 or (SS1_RS09250 and SS1_RS09250)

9. 5-Formethyltetrahydrofolate Cyclo-Ligase, EC 6.3.3.2
   5-formyltetrahydrofolate(2-) + ATP → ADP + 5,10-Methenyltetrahydrofolate + phosphate  (cytosol)
   Genes: SS1_RS05525

10. Methylenetetrahydrofolate Dehydrogenase (NADP), EC 1.5.1.5
   5,10-Methylenetetrahydrofolate + NADP+ ⇌ 5,10-Methenyltetrahydrofolate + NADPH  (cytosol)
   Genes: SS1_RS09250 and SS1_RS09250

11. 5-Methyltetrahydrofolate:NAD+ Oxidoreductase / Ec:1.5.1.20
   5-Methyltetrahydrofolate + NAD+ ⇌ 2 H+ + 5,10-Methylenetetrahydrofolate + NADH  (cytosol)

Genes: 1157482.3.2564.peg, SS1_RS10055, SS1_RS05500, SS1_RS08285, 1157482.3.1150_12.peg, 1157482.3.1752_12.peg, 1157482.3.2084_12.peg, 1157482.3.1845_11_19.peg, SS1_RS08840, SS1_RS05525, SS1_RS07225, SS1_RS09250